Pseudomonas_aeruginosa_W91453_SEED_model (liaochen1988/Source_code_for_Pseudomonas_Metabolomics_Paper): Nicotinate and nicotinamide metabolism
Organism: Pseudomonas aeruginosa
11 reactions and 18 genes.
The model file names no subsystems; reactions are grouped by the subsystem or pathway that their identifiers have in BiGG, VMH, KEGG or MetaCyc, so a group may be only a fragment of its pathway.

- H2O + Nicotinamide => NH3 + Niacin in the cytosol_0. Nicotinamide amidohydrolase (EC 3.5.1.19, 3.5.1.4), encoded by fig|287.6639.peg.6046.
- PPi + Nicotinate ribonucleotide <=> PRPP + Niacin in the cytosol_0. Nicotinate D ribonucleotide diphosphate phosphoribosyltransferase (EC 2.4.2.11), encoded by fig|287.6639.peg.5297 or fig|287.6639.peg.6047.
- H+ + PRPP + Quinolinate => CO2 + PPi + Nicotinate ribonucleotide in the cytosol_0. Nicotinate nucleotide pyrophosphate phosphoribosyltransferase carboxylating (EC 2.4.2.19), encoded by fig|287.6639.peg.5517 or fig|287.6639.peg.6539.
- ATP + Nicotinate ribonucleotide <=> PPi + Deamido-NAD in the cytosol_0. ATP:nicotinamide-nucleotide adenylyltransferase (EC 2.7.7.1, 2.7.7.18), encoded by (fig|287.6639.peg.6045 or fig|287.6639.peg.1062) or (fig|287.6639.peg.1565 or fig|287.6639.peg.6699 or fig|287.6639.peg.3369) or (fig|287.6639.peg.6045 or fig|287.6639.peg.1062).
- ATP + NH3 + Deamido-NAD => NAD + PPi + AMP + 2 H+ in the cytosol_0. deamido NAD ammonia ligase AMP forming (EC 6.3.1.5, 6.3.5.1), encoded by fig|287.6639.peg.6048.
- NAD + NADPH <=> NADH + NADP in the cytosol_0. NADPH:NAD+ oxidoreductase (B-specific) (EC 1.6.1.1, 1.6.1.2, 1.6.1.3), encoded by fig|287.6639.peg.2118 or fig|287.6639.peg.224.
- ATP + N-Ribosylnicotinamide <=> ADP + H+ + Nicotinamide ribonucleotide in the cytosol_0. ATP:N-ribosylnicotinamide 5'-phosphotransferase (EC 2.7.1.22), encoded by fig|287.6639.peg.3721 or fig|287.6639.peg.5664.
- ATP + Nicotinamide ribonucleotide <=> NAD + PPi in the cytosol_0. ATP:nicotinamide-nucleotide adenylyltransferase (EC 2.7.7.1, 2.7.7.18), encoded by (fig|287.6639.peg.3369 or fig|287.6639.peg.6699 or fig|287.6639.peg.1565) or (fig|287.6639.peg.6045 or fig|287.6639.peg.1062).
- ATP + NAD <=> NADP + ADP + H+ in the cytosol_0. ATP:NAD+ 2'-phosphotransferase (EC 2.7.1.23), encoded by fig|287.6639.peg.2018.
- O2 + L-Aspartate => H2O2 + H+ + Iminoaspartate in the cytosol_0. L aspartate oxygen oxidoreductase (EC 1.4.3.16), encoded by fig|287.6639.peg.5003.
- Glycerone-phosphate + Iminoaspartate => 2 H2O + Phosphate + Quinolinate in the cytosol_0. glycerone phosphate iminosuccinate alkyltransferase cyclizing (EC 2.5.1.72), encoded by fig|287.6639.peg.4720.

Genes: fig|287.6639.peg.4720, fig|287.6639.peg.5517, fig|287.6639.peg.6539, fig|287.6639.peg.6046, fig|287.6639.peg.6045, fig|287.6639.peg.1062, fig|287.6639.peg.1565, fig|287.6639.peg.6699, fig|287.6639.peg.3369, fig|287.6639.peg.2118, fig|287.6639.peg.224, fig|287.6639.peg.5297, fig|287.6639.peg.6047, fig|287.6639.peg.3721, fig|287.6639.peg.5664, fig|287.6639.peg.2018, fig|287.6639.peg.5003, fig|287.6639.peg.6048